A KEGG organism pathway
Organism: Mycobacterium tuberculosis H37Ra (Prokaryotes > Bacteria > Actinomycetota > Mycobacterium) (part 3 of 8)
Projected from a reference pathway through KEGG orthologs, so not all of it need apply to this organism.

Reaction sequence 18
(4) (Z)-But-2-ene-1,2,3-tricarboxylate <=> (2S,3R)-3-Hydroxybutane-1,2,3-tricarboxylate. (2S,3R)-3-Hydroxybutane-1,2,3-tricarboxylate <=> (Z)-But-2-ene-1,2,3-tricarboxylate + H2O (R04425, EC 4.2.1.99). Catalysed by aconitate hydratase A / 2-methylisocitrate dehydratase: acn.
(5) (2S,3R)-3-Hydroxybutane-1,2,3-tricarboxylate <=> Succinate. (2S,3R)-3-Hydroxybutane-1,2,3-tricarboxylate <=> Pyruvate + Succinate (R00409, EC 4.1.3.30). Catalysed by isocitrate/methylisocitrate lyase: icl (MRA_0473), aceAa (MRA_1926), aceAb (MRA_1927).
(6) Succinate <=> Fumarate. Reaction R02164 (MRA_0257, sdhA, MRA_0256, sdhB, sdhC, sdhD, frdA, frdB, frdC, frdD), as in step 8 of reaction sequence 4.
(7) Fumarate <=> (S)-Malate. Reaction R01082 (fumC), as in step 9 of reaction sequence 4.
(8) (S)-Malate <=> Oxaloacetate. Reaction R00342 (mdh), as in step 10 of reaction sequence 4. Alternatively: Reaction R00361 (mqo), as in step 10 of reaction sequence 4.

Reaction sequence 19
(1) UDP <=> dUDP. Reaction R02018 (nrdZ, nrdE, nrdB, nrdF1, nrdF2), as in step 7 of reaction sequence 16.
(2) dUDP <=> dUTP. Reaction R02331 (ndkA), as in step 8 of reaction sequence 16.
(3) dUTP <=> dUMP. dUTP + H2O <=> dUMP + Diphosphate (R02100, EC 3.6.1.23). Catalysed by dUTP diphosphatase: dut (MRA_2725).
(4) dUMP <=> dTMP. dUMP + 5,10-Methylenetetrahydrofolate <=> Dihydrofolate + dTMP (R02101, EC 2.1.1.45). Catalysed by thymidylate synthase: thyA (MRA_2789). Alternatively: 5,10-Methylenetetrahydrofolate + dUMP + NADPH + H+ <=> Tetrahydrofolate + dTMP + NADP+ (R06613, EC 2.1.1.148). Catalysed by thymidylate synthase (FAD): thyX (MRA_2779).
(5) dTMP <=> dTDP. ATP + dTMP <=> ADP + dTDP (R02094, EC 2.7.4.9). Catalysed by dTMP kinase: tmk (MRA_3288).
(6) dTDP <=> dTTP. ATP + dTDP <=> ADP + dTTP (R02093, EC 2.7.4.6). Catalysed by nucleoside-diphosphate kinase: ndkA.

Reaction sequence 20
(1) D-Fructose 6-phosphate <=> D-Glucosamine 6-phosphate. L-Glutamine + D-Fructose 6-phosphate <=> L-Glutamate + D-Glucosamine 6-phosphate (R00768, EC 2.6.1.16). Catalysed by glutamine---fructose-6-phosphate transaminase (isomerizing): glmS (MRA_3477).
(2) D-Glucosamine 6-phosphate <=> alpha-D-Glucosamine 1-phosphate. alpha-D-Glucosamine 1-phosphate <=> D-Glucosamine 6-phosphate (R02060, EC 5.4.2.10). Catalysed by phosphoglucosamine mutase: mrsA (MRA_3482).
(3) alpha-D-Glucosamine 1-phosphate <=> N-Acetyl-alpha-D-glucosamine 1-phosphate. Acetyl-CoA + alpha-D-Glucosamine 1-phosphate <=> CoA + N-Acetyl-alpha-D-glucosamine 1-phosphate (R05332, EC 2.3.1.157). Catalysed by bifunctional UDP-N-acetylglucosamine pyrophosphorylase / glucosamine-1-phosphate N-acetyltransferase: glmU (MRA_1026).
(4) N-Acetyl-alpha-D-glucosamine 1-phosphate <=> UDP-N-acetyl-alpha-D-glucosamine. UTP + N-Acetyl-alpha-D-glucosamine 1-phosphate <=> Diphosphate + UDP-N-acetyl-alpha-D-glucosamine (R00416, EC 2.7.7.23). Catalysed by bifunctional UDP-N-acetylglucosamine pyrophosphorylase / glucosamine-1-phosphate N-acetyltransferase: glmU.
(5) UDP-N-acetyl-alpha-D-glucosamine <=> UDP-N-acetyl-3-(1-carboxyvinyl)-D-glucosamine. Phosphoenolpyruvate + UDP-N-acetyl-alpha-D-glucosamine <=> UDP-N-acetyl-3-(1-carboxyvinyl)-D-glucosamine + Orthophosphate (R00660, EC 2.5.1.7). Catalysed by UDP-N-acetylglucosamine 1-carboxyvinyltransferase: murA (MRA_1323).
(6) UDP-N-acetyl-3-(1-carboxyvinyl)-D-glucosamine <=> UDP-N-acetylmuramate. UDP-N-acetylmuramate + NAD+ <=> UDP-N-acetyl-3-(1-carboxyvinyl)-D-glucosamine + NADH + H+ (R03191, EC 1.3.1.98). Catalysed by UDP-N-acetylmuramate dehydrogenase: murB (MRA_0489). Alternatively: UDP-N-acetylmuramate + NADP+ <=> UDP-N-acetyl-3-(1-carboxyvinyl)-D-glucosamine + NADPH + H+ (R03192, EC 1.3.1.98). Catalysed by UDP-N-acetylmuramate dehydrogenase: murB.

Reaction sequence 21
(1) Acetyl-CoA + Oxaloacetate <=> Citrate. Reaction R00351 (citA, gltA2, gltA1), as in step 1 of reaction sequence 4.
(2) Citrate <=> cis-Aconitate. Reaction R01325 (acn), as in step 2 of reaction sequence 4.
(3) cis-Aconitate <=> Isocitrate. Reaction R01900 (acn), as in step 2 of reaction sequence 4.
(4) Isocitrate <=> Glyoxylate. Isocitrate <=> Succinate + Glyoxylate (R00479, EC 4.1.3.1). Catalysed by isocitrate/methylisocitrate lyase: icl, aceAa, aceAb.
(5) Acetyl-CoA + Glyoxylate <=> (S)-Malate. (S)-Malate + CoA <=> Acetyl-CoA + H2O + Glyoxylate (R00472, EC 2.3.3.9). Catalysed by malate synthase: glcB (MRA_1848).
(6) (S)-Malate <=> Oxaloacetate. Reaction R00342 (mdh), as in step 10 of reaction sequence 4.

Reaction sequence 22
(1) Ammonia <=> L-Glutamine. ATP + L-Glutamate + Ammonia <=> ADP + Orthophosphate + L-Glutamine (R00253, EC 6.3.1.2). Catalysed by glutamine synthetase: glnA3 (MRA_1889), glnA1 (MRA_2237), glnA2 (MRA_2239), glnA4 (MRA_2885).
(2) L-Glutamine <=> Carbamoyl phosphate. 2 ATP + L-Glutamine + HCO3- + H2O <=> 2 ADP + Orthophosphate + L-Glutamate + Carbamoyl phosphate (R00575, EC 6.3.5.5). Catalysed by carbamoyl-phosphate synthase large subunit: carB (MRA_1393); carbamoyl-phosphate synthase small subunit: carA (MRA_1392).
(3) Carbamoyl phosphate <=> L-Citrulline. Carbamoyl phosphate + L-Ornithine <=> Orthophosphate + L-Citrulline (R01398, EC 2.1.3.3). Catalysed by ornithine carbamoyltransferase: argF (MRA_1667).
(4) L-Citrulline <=> N-(L-Arginino)succinate. ATP + L-Citrulline + L-Aspartate <=> AMP + Diphosphate + N-(L-Arginino)succinate (R01954, EC 6.3.4.5). Catalysed by argininosuccinate synthase: argG (MRA_1669).
(5) N-(L-Arginino)succinate <=> L-Arginine. N-(L-Arginino)succinate <=> Fumarate + L-Arginine (R01086, EC 4.3.2.1). Catalysed by argininosuccinate lyase: argH (MRA_1670).
(6) L-Arginine <=> CO2 + Ammonia. L-Arginine + 2 H2O <=> L-Ornithine + CO2 + 2 Ammonia (R13308, EC 3.5.3.27). Catalysed by arginine dihydrolase: MRA_2343.

Reaction sequence 23
(1) Very-long-chain acyl-CoA <=> Very-long-chain alpha-carboxyacyl-CoA. ATP + Very-long-chain acyl-CoA + HCO3- <=> ADP + Orthophosphate + Very-long-chain alpha-carboxyacyl-CoA (R13256, EC 6.4.1.-). Catalysed by acetyl-CoA/propionyl-CoA/long-chain acyl-CoA carboxylase, biotin carboxylase, biotin carboxyl carrier protein: accA3; long-chain acyl-CoA carboxylase carboxyl transferase subunit: accD4 (MRA_3839); propionyl-CoA/long-chain acyl-CoA carboxylase carboxyl transferase subunit: accD5 (MRA_3321); acyl-CoA carboxylase epsilon subunit: MRA_3322.
(2) New starting compound: Meromycolic acid <=> Meromycoloyl-[acp Pks13]. ATP + Meromycolic acid + Acyl-carrier protein <=> AMP + Diphosphate + Meromycoloyl-[acp Pks13] (R13274, EC 6.2.1.-). Catalysed by fatty acyl-AMP ligase FadD32: fadD32 (MRA_3841).
(3) Meromycoloyl-[acp Pks13] + Very-long-chain alpha-carboxyacyl-CoA + alpha,alpha-Trehalose <=> Trehalose mycolic-beta-ketoester. Meromycoloyl-[acp] + Very-long-chain alpha-carboxyacyl-CoA + alpha,alpha-Trehalose <=> Trehalose mycolic-beta-ketoester + CoA + CO2 + Acyl-carrier protein (R13275). Catalysed by polyketide synthase 13: pks13 (MRA_3840).
(4) Trehalose mycolic-beta-ketoester <=> Trehalose monomycolate. Trehalose monomycolate + NADP+ <=> Trehalose mycolic-beta-ketoester + NADPH + H+ (R13276). Catalysed by mycolic acid reductase: MRA_2535.
(5) Trehalose monomycolate <=> Trehalose dimycolate. 2 Trehalose monomycolate <=> alpha,alpha-Trehalose + Trehalose dimycolate (R13277, EC 2.3.1.122). Catalysed by diacylglycerol O-acyltransferase / trehalose O-mycolyltransferase / mycolyltransferase Ag85: fbpC (MRA_0136), fbpB (MRA_1897), fbpA (MRA_3844).
(6) From the product of step 4: Trehalose monomycolate <=> mAGP. Trehalose monomycolate + AGP <=> alpha,alpha-Trehalose + mAGP (R13278, EC 2.3.1.-). Catalysed by diacylglycerol O-acyltransferase / trehalose O-mycolyltransferase / mycolyltransferase Ag85: fbpC, fbpB, fbpA.
(7) From the product of step 4: Trehalose monomycolate + D-Glucose <=> Glucose monomycolate. Trehalose monomycolate + D-Glucose <=> alpha,alpha-Trehalose + Glucose monomycolate (R13280, EC 2.3.1.-). Catalysed by diacylglycerol O-acyltransferase / trehalose O-mycolyltransferase / mycolyltransferase Ag85: fbpC, fbpB, fbpA.

Reaction sequence 24
(1) L-Glutamate <=> N-Acetyl-L-glutamate. Acetyl-CoA + L-Glutamate <=> CoA + N-Acetyl-L-glutamate (R00259, EC 2.3.1.1). Catalysed by amino-acid N-acetyltransferase: MRA_2773; glutamate N-acetyltransferase / amino-acid N-acetyltransferase: argJ (MRA_1664); N-acetylglutamate synthase: MRA_0433.
(2) N-Acetyl-L-glutamate <=> N-Acetyl-L-glutamate 5-phosphate. ATP + N-Acetyl-L-glutamate <=> ADP + N-Acetyl-L-glutamate 5-phosphate (R02649, EC 2.7.2.8). Catalysed by acetylglutamate kinase: argB (MRA_1665).
(3) N-Acetyl-L-glutamate 5-phosphate <=> N-Acetyl-L-glutamate 5-semialdehyde. N-Acetyl-L-glutamate 5-semialdehyde + Orthophosphate + NADP+ <=> N-Acetyl-L-glutamate 5-phosphate + NADPH + H+ (R03443, EC 1.2.1.38). Catalysed by N-acetyl-gamma-glutamyl-phosphate reductase: argC (MRA_1663).
(4) N-Acetyl-L-glutamate 5-semialdehyde <=> N-Acetylornithine. N-Acetylornithine + 2-Oxoglutarate <=> N-Acetyl-L-glutamate 5-semialdehyde + L-Glutamate (R02283, EC 2.6.1.11). Catalysed by acetylornithine/N-succinyldiaminopimelate aminotransferase: argD.
(5) N-Acetylornithine <=> L-Ornithine. N-Acetylornithine + L-Glutamate <=> L-Ornithine + N-Acetyl-L-glutamate (R02282, EC 2.3.1.35). Catalysed by glutamate N-acetyltransferase / amino-acid N-acetyltransferase: argJ.

Reaction sequence 25
(1) IMP <=> Xanthosine 5'-phosphate. IMP + NAD+ + H2O <=> Xanthosine 5'-phosphate + NADH + H+ (R01130, EC 1.1.1.205). Catalysed by IMP dehydrogenase: guaB3 (MRA_3450), guaB2 (MRA_3451).
(2) Xanthosine 5'-phosphate <=> GMP. ATP + Xanthosine 5'-phosphate + Ammonia <=> AMP + Diphosphate + GMP (R01230, EC 6.3.5.2). Catalysed by GMP synthase (glutamine-hydrolysing): guaA (MRA_3436). Alternatively: ATP + Xanthosine 5'-phosphate + L-Glutamine + H2O <=> AMP + Diphosphate + GMP + L-Glutamate (R01231, EC 6.3.5.2). Catalysed by GMP synthase (glutamine-hydrolysing): guaA.
(3) GMP <=> GDP. ATP + GMP <=> ADP + GDP (R00332, EC 2.7.4.8). Catalysed by guanylate kinase: gmk (MRA_1398).
(4) GDP <=> GTP. ATP + GDP <=> ADP + GTP (R00330, EC 2.7.4.6). Catalysed by nucleoside-diphosphate kinase: ndkA.

Reaction sequence 26
(1) UMP <=> UDP. ATP + UMP <=> ADP + UDP (R00158, EC 2.7.4.22). Catalysed by uridylate kinase: pyrH (MRA_2908).
(2) UDP <=> UTP. ATP + UDP <=> ADP + UTP (R00156, EC 2.7.4.6). Catalysed by nucleoside-diphosphate kinase: ndkA.
(3) UTP <=> CTP. ATP + UTP + Ammonia <=> ADP + Orthophosphate + CTP (R00571, EC 6.3.4.2). Catalysed by CTP synthase: pyrG (MRA_1708). Alternatively: ATP + UTP + L-Glutamine + H2O <=> ADP + Orthophosphate + CTP + L-Glutamate (R00573, EC 6.3.4.2). Catalysed by CTP synthase: pyrG.
(4) CTP <=> CDP. ATP + CDP <=> ADP + CTP (R00570, EC 2.7.4.6). Catalysed by nucleoside-diphosphate kinase: ndkA.

Reaction sequence 27
(1) L-Aspartate <=> Iminoaspartate. L-Aspartate + Oxygen <=> Iminoaspartate + Hydrogen peroxide (R00481, EC 1.4.3.16). Catalysed by L-aspartate oxidase: nadB (MRA_1605).
(2) Iminoaspartate <=> Quinolinate. Quinolinate + 2 H2O + Orthophosphate <=> Iminoaspartate + Glycerone phosphate (R04292, EC 2.5.1.72). Catalysed by quinolinate synthase: nadA (MRA_1604).
(3) Quinolinate <=> Nicotinate D-ribonucleotide. Nicotinate D-ribonucleotide + Diphosphate + CO2 <=> Quinolinate + 5-Phospho-alpha-D-ribose 1-diphosphate (R03348, EC 2.4.2.19). Catalysed by nicotinate-nucleotide pyrophosphorylase (carboxylating): nadC (MRA_1606).
(4) Nicotinate D-ribonucleotide <=> Deamino-NAD+. ATP + Nicotinate D-ribonucleotide <=> Diphosphate + Deamino-NAD+ (R03005, EC 2.7.7.1, 2.7.7.18). Catalysed by nicotinate-nucleotide adenylyltransferase: nadD (MRA_2447); HTH-type transcriptional regulator, transcriptional repressor of NAD biosynthesis genes: nadR (MRA_0220).
(5) Deamino-NAD+ <=> NAD+. ATP + Deamino-NAD+ + L-Glutamine + H2O <=> AMP + Diphosphate + NAD+ + L-Glutamate (R00257, EC 6.3.5.1). Catalysed by NAD+ synthase (glutamine-hydrolysing): nadE (MRA_2464).

Reaction sequence 28
(1) L-Valine <=> 3-Methyl-2-oxobutanoic acid. Reaction R01214 (ilvE), as in step 5 of reaction sequence 7.
(2) 3-Methyl-2-oxobutanoic acid <=> 2-Dehydropantoate. 5,10-Methylenetetrahydrofolate + 3-Methyl-2-oxobutanoic acid + H2O <=> Tetrahydrofolate + 2-Dehydropantoate (R01226, EC 2.1.2.11). Catalysed by 3-methyl-2-oxobutanoate hydroxymethyltransferase: panB (MRA_2243).
(3) 2-Dehydropantoate <=> (R)-Pantoate. (R)-Pantoate + NADP+ <=> 2-Dehydropantoate + NADPH + H+ (R02472, EC 1.1.1.169). Catalysed by 2-dehydropantoate 2-reductase: MRA_2602.
(4) New starting compound: L-Aspartate <=> beta-Alanine. L-Aspartate <=> beta-Alanine + CO2 (R00489, EC 4.1.1.11, 4.1.1.15). Catalysed by aspartate 1-decarboxylase: panD (MRA_3640); glutamate decarboxylase: gadB (MRA_3473).
(5) (R)-Pantoate + beta-Alanine <=> Pantothenate. ATP + (R)-Pantoate + beta-Alanine <=> AMP + Diphosphate + Pantothenate (R02473, EC 6.3.2.1). Catalysed by pantoate--beta-alanine ligase: panC (MRA_3641).

Reaction sequence 29
(1) Pantothenate <=> D-4'-Phosphopantothenate. ATP + Pantothenate <=> ADP + D-4'-Phosphopantothenate (R03018, EC 2.7.1.33). Catalysed by type I pantothenate kinase: coaA (MRA_1103); type III pantothenate kinase: MRA_3639.
(2) D-4'-Phosphopantothenate <=> (R)-4'-Phosphopantothenoyl-L-cysteine. CTP + D-4'-Phosphopantothenate + L-Cysteine <=> CMP + Diphosphate + (R)-4'-Phosphopantothenoyl-L-cysteine (R04231, EC 6.3.2.5). Catalysed by phosphopantothenoylcysteine decarboxylase / phosphopantothenate---cysteine ligase: dfp (MRA_1400).
(3) (R)-4'-Phosphopantothenoyl-L-cysteine <=> Pantetheine 4'-phosphate. (R)-4'-Phosphopantothenoyl-L-cysteine <=> Pantetheine 4'-phosphate + CO2 (R03269, EC 4.1.1.36). Catalysed by phosphopantothenoylcysteine decarboxylase / phosphopantothenate---cysteine ligase: dfp.
(4) Pantetheine 4'-phosphate <=> Dephospho-CoA. ATP + Pantetheine 4'-phosphate <=> Diphosphate + Dephospho-CoA (R03035, EC 2.7.7.3). Catalysed by pantetheine-phosphate adenylyltransferase: coaD (MRA_2993).
(5) Dephospho-CoA <=> CoA. ATP + Dephospho-CoA <=> ADP + CoA (R00130, EC 2.7.1.24). Catalysed by dephospho-CoA kinase: coaE (MRA_1641).

Reaction sequence 30
(1) Pimeloyl-[acyl-carrier protein] <=> 8-Amino-7-oxononanoate. Pimeloyl-[acyl-carrier protein] + L-Alanine <=> 8-Amino-7-oxononanoate + Acyl-carrier protein + CO2 (R10124, EC 2.3.1.47). Catalysed by 8-amino-7-oxononanoate synthase: bioF2 (MRA_0035), bioF1 (MRA_1581).
(2) New starting compound: Pimeloyl-CoA <=> 8-Amino-7-oxononanoate. Pimeloyl-CoA + L-Alanine <=> 8-Amino-7-oxononanoate + CoA + CO2 (R03210, EC 2.3.1.47). Catalysed by 8-amino-7-oxononanoate synthase: bioF2, bioF1.
(3) 8-Amino-7-oxononanoate <=> 7,8-Diaminononanoate. S-Adenosyl-L-methionine + 8-Amino-7-oxononanoate <=> S-Adenosyl-4-methylthio-2-oxobutanoate + 7,8-Diaminononanoate (R03231, EC 2.6.1.62). Catalysed by adenosylmethionine---8-amino-7-oxononanoate aminotransferase: bioA (MRA_1580).
(4) 7,8-Diaminononanoate <=> Dethiobiotin. ATP + 7,8-Diaminononanoate + CO2 <=> ADP + Orthophosphate + Dethiobiotin (R03182, EC 6.3.3.3). Catalysed by dethiobiotin synthetase: bioD (MRA_1582).
(5) Dethiobiotin <=> Biotin. Dethiobiotin + Sulfur donor + 2 S-Adenosyl-L-methionine + 2 e- + 2 H+ <=> Biotin + 2 L-Methionine + 2 5'-Deoxyadenosine (R01078, EC 2.8.1.6). Catalysed by biotin synthase: bioB (MRA_1599).

Reaction sequence 31
(1) L-Glutamate + L-Cysteine <=> gamma-L-Glutamyl-L-cysteine. ATP + L-Glutamate + L-Cysteine <=> ADP + Orthophosphate + gamma-L-Glutamyl-L-cysteine (R00894, EC 6.3.2.2). Catalysed by glutamate---cysteine ligase: gshA (MRA_3740); glutamate---cysteine ligase / carboxylate-amine ligase: MRA_0438.
(2) New starting compound: L-Histidine <=> Hercynine. L-Histidine + 3 S-Adenosyl-L-methionine + H+ <=> Hercynine + 3 S-Adenosyl-L-homocysteine (R01169, EC 2.1.1.44). Catalysed by L-histidine Nalpha-methyltransferase: MRA_3737.
(3) gamma-L-Glutamyl-L-cysteine + Hercynine <=> gamma-L-Glutamyl-S-(hercyn-2-yl)-L-cysteine S-oxide. Hercynine + gamma-L-Glutamyl-L-cysteine + Oxygen <=> gamma-L-Glutamyl-S-(hercyn-2-yl)-L-cysteine S-oxide + H2O (R11013, EC 1.14.99.50). Catalysed by gamma-glutamyl hercynylcysteine S-oxide synthase: MRA_3739.
(4) gamma-L-Glutamyl-S-(hercyn-2-yl)-L-cysteine S-oxide <=> S-(Hercyn-2-yl)-L-cysteine S-oxide. gamma-L-Glutamyl-S-(hercyn-2-yl)-L-cysteine S-oxide + H2O <=> S-(Hercyn-2-yl)-L-cysteine S-oxide + L-Glutamate (R11021, EC 3.5.1.118). Catalysed by gamma-glutamyl hercynylcysteine S-oxide hydrolase: MRA_3738.
(5) S-(Hercyn-2-yl)-L-cysteine S-oxide <=> Ergothioneine. S-(Hercyn-2-yl)-L-cysteine S-oxide + Reduced acceptor <=> Ergothioneine + Pyruvate + Ammonia + Acceptor (R11023, EC 4.4.1.36). Catalysed by hercynylcysteine S-oxide lyase: MRA_3736.

Reaction sequence 32
(1) Decaprenol phosphate + UDP-N-acetyl-D-glucosamine <=> GlcNAc-pyrophosphoryldecaprenol. UDP-N-acetyl-D-glucosamine + Decaprenol phosphate <=> UMP + GlcNAc-pyrophosphoryldecaprenol (R12075, EC 2.7.8.35). Catalysed by UDP-GlcNAc:undecaprenyl-phosphate/decaprenyl-phosphate GlcNAc-1-phosphate transferase: rfe (MRA_1310).
(2) GlcNAc-pyrophosphoryldecaprenol + dTDP-L-rhamnose <=> Rhamnosyl-N-acetyl-glucosaminyl-decaprenyl diphosphate. dTDP-L-rhamnose + GlcNAc-pyrophosphoryldecaprenol <=> dTDP + Rhamnosyl-N-acetyl-glucosaminyl-decaprenyl diphosphate (R12077, EC 2.4.1.289). Catalysed by N-acetylglucosaminyl-diphospho-decaprenol L-rhamnosyltransferase: wbbL1 (MRA_3306).
(3) Rhamnosyl-N-acetyl-glucosaminyl-decaprenyl diphosphate + UDP-alpha-D-galactofuranose <=> Glycolipid 3. UDP-alpha-D-galactofuranose + Rhamnosyl-N-acetyl-glucosaminyl-decaprenyl diphosphate <=> UDP + Glycolipid 3 (R12078, EC 2.4.1.287). Catalysed by rhamnopyranosyl-N-acetylglucosaminyl-diphospho-decaprenol beta-1,3/1,4-galactofuranosyltransferase: MRA_3822.
(4) Glycolipid 3 <=> Glycolipid 4. UDP-alpha-D-galactofuranose + Glycolipid 3 <=> UDP + Glycolipid 4 (R12079, EC 2.4.1.287). Catalysed by rhamnopyranosyl-N-acetylglucosaminyl-diphospho-decaprenol beta-1,3/1,4-galactofuranosyltransferase: MRA_3822.
(5) Glycolipid 4 <=> Glycolipid 5. UDP-alpha-D-galactofuranose + Glycolipid 4 <=> UDP + Glycolipid 5 (R12080, EC 2.4.1.288). Catalysed by galactofuranosylgalactofuranosylrhamnosyl-N-acetylglucosaminyl-diphospho-decaprenol beta-1,5/1,6-galactofuranosyltransferase: glfT (MRA_3848).

Reaction sequence 33
(1) L-Glutamate <=> 4-Aminobutanoate. L-Glutamate <=> 4-Aminobutanoate + CO2 (R00261, EC 4.1.1.15). Catalysed by glutamate decarboxylase: gadB.
(2) 4-Aminobutanoate <=> Succinate semialdehyde. 4-Aminobutanoate + 2-Oxoglutarate <=> Succinate semialdehyde + L-Glutamate (R01648, EC 2.6.1.19). Catalysed by 4-aminobutyrate aminotransferase / (S)-3-amino-2-methylpropionate transaminase / 5-aminovalerate transaminase: gabT (MRA_2618).
(3) Succinate semialdehyde <=> Succinate. Succinate semialdehyde + NAD+ + H2O <=> Succinate + NADH + H+ (R00713, EC 1.2.1.16). Catalysed by succinate-semialdehyde dehydrogenase / glutarate-semialdehyde dehydrogenase: gabD1 (MRA_0242), gabD2 (MRA_1741). Alternatively: Succinate semialdehyde + NADP+ + H2O <=> Succinate + NADPH + H+ (R00714, EC 1.2.1.16, 1.2.1.79). Catalysed by succinate-semialdehyde dehydrogenase / glutarate-semialdehyde dehydrogenase: gabD1, gabD2.

Reaction sequence 34
(1) IMP <=> N6-(1,2-Dicarboxyethyl)-AMP. GTP + IMP + L-Aspartate <=> GDP + Orthophosphate + N6-(1,2-Dicarboxyethyl)-AMP (R01135, EC 6.3.4.4). Catalysed by adenylosuccinate synthase: purA (MRA_0366).
(2) N6-(1,2-Dicarboxyethyl)-AMP <=> AMP. N6-(1,2-Dicarboxyethyl)-AMP <=> Fumarate + AMP (R01083, EC 4.3.2.2). Catalysed by adenylosuccinate lyase: purB.
(3) AMP <=> ADP. ATP + AMP <=> 2 ADP (R00127, EC 2.7.4.3). Catalysed by adenylate kinase: adk (MRA_0741).
(4) ADP <=> ATP. ATP + NDP <=> ADP + Nucleoside triphosphate (R00331, EC 2.7.4.6). Catalysed by nucleoside-diphosphate kinase: ndkA.

Reaction sequence 35
(1) Sulfate <=> Adenylyl sulfate. ATP + Sulfate <=> Diphosphate + Adenylyl sulfate (R00529, EC 2.7.7.4). Catalysed by bifunctional enzyme CysN/CysC: cysN (MRA_1294); sulfate adenylyltransferase subunit 2: cysD (MRA_1293).
(2) Adenylyl sulfate <=> 3'-Phosphoadenylyl sulfate. ATP + Adenylyl sulfate <=> ADP + 3'-Phosphoadenylyl sulfate (R00509, EC 2.7.1.25). Catalysed by bifunctional enzyme CysN/CysC: cysN.
(3) 3'-Phosphoadenylyl sulfate <=> Sulfite. Thioredoxin + 3'-Phosphoadenylyl sulfate <=> Thioredoxin disulfide + Sulfite + Adenosine 3',5'-bisphosphate (R02021, EC 1.8.4.8). Catalysed by phosphoadenosine phosphosulfate reductase: cysH (MRA_2416).
(4) Sulfite <=> Hydrogen sulfide. Hydrogen sulfide + 6 Oxidized ferredoxin + 3 H2O <=> Sulfite + 6 Reduced ferredoxin + 6 H+ (R00859, EC 1.8.7.1). Catalysed by sulfite reductase (ferredoxin): nirA (MRA_2415).

Reaction sequence 36
(1) alpha-D-Glucose <=> alpha-D-Glucose 6-phosphate. Reaction R01786 (MRA_0661), as in step 1 of reaction sequence 8. Alternatively: Reaction R02189 (ppgK), as in step 1 of reaction sequence 8.
(2) alpha-D-Glucose 6-phosphate <=> D-Glucose 1-phosphate. D-Glucose 1-phosphate <=> alpha-D-Glucose 6-phosphate (R00959, EC 5.4.2.2). Catalysed by phosphoglucomutase: pgmA (MRA_3101).
(3) D-Glucose 1-phosphate <=> UDP-glucose. UTP + D-Glucose 1-phosphate <=> Diphosphate + UDP-glucose (R00289, EC 2.7.7.9). Catalysed by UTP--glucose-1-phosphate uridylyltransferase: galU (MRA_1000).

Reaction sequence 37
(1) Glycine + Lipoylprotein <=> [Protein]-S8-aminomethyldihydrolipoyllysine + CO2 (R03425, EC 1.4.4.2). Catalysed by glycine cleavage system P protein (glycine dehydrogenase): gcvB (MRA_1843).
(2) [Protein]-S8-aminomethyldihydrolipoyllysine + Tetrahydrofolate <=> Dihydrolipoylprotein + 5,10-Methylenetetrahydrofolate + Ammonia (R04125, EC 2.1.2.10). Catalysed by glycine cleavage system T protein (aminomethyltransferase): gcvT (MRA_2227).
(3) Dihydrolipoylprotein <=> Lipoylprotein. Dihydrolipoylprotein + NAD+ <=> Lipoylprotein + NADH + H+ (R03815, EC 1.8.1.4). Catalysed by dihydrolipoyl dehydrogenase: lpd.
(4) From the substrate of step 2: Glycine + Tetrahydrofolate <=> Ammonia + 5,10-Methylenetetrahydrofolate. Glycine + Tetrahydrofolate + NAD+ <=> 5,10-Methylenetetrahydrofolate + Ammonia + CO2 + NADH + H+ (R01221, EC 1.4.1.27). Catalysed by glycine cleavage system P protein (glycine dehydrogenase): gcvB; dihydrolipoyl dehydrogenase: lpd; glycine cleavage system T protein (aminomethyltransferase): gcvT; glycine cleavage system H protein: gcvH (MRA_1838).

Reaction sequence 38
(1) 3-Methyl-2-oxobutanoic acid + Acetyl-CoA <=> alpha-Isopropylmalate. alpha-Isopropylmalate + CoA <=> Acetyl-CoA + 3-Methyl-2-oxobutanoic acid + H2O (R01213, EC 2.3.3.13). Catalysed by 2-isopropylmalate synthase: leuA (MRA_3747).
(2) alpha-Isopropylmalate => (2R,3S)-3-Isopropylmalate. alpha-Isopropylmalate <=> 2-Isopropylmaleate + H2O (R03968, EC 4.2.1.33). Catalysed by 3-isopropylmalate/(R)-2-methylmalate dehydratase large subunit: leuC (MRA_3017); 3-isopropylmalate/(R)-2-methylmalate dehydratase small subunit: leuD (MRA_3016). Then: (2R,3S)-3-Isopropylmalate <=> 2-Isopropylmaleate + H2O (R04001, EC 4.2.1.33). Catalysed by 3-isopropylmalate/(R)-2-methylmalate dehydratase large subunit: leuC; 3-isopropylmalate/(R)-2-methylmalate dehydratase small subunit: leuD.
(3) (2R,3S)-3-Isopropylmalate <=> 4-Methyl-2-oxopentanoate. (2R,3S)-3-Isopropylmalate + NAD+ <=> (2S)-2-Isopropyl-3-oxosuccinate + NADH + H+ (R04426, EC 1.1.1.85). Catalysed by 3-isopropylmalate dehydrogenase: leuB (MRA_3024). Then: 4-Methyl-2-oxopentanoate + CO2 <=> (2S)-2-Isopropyl-3-oxosuccinate (R01652). Non-enzymatic.

Reaction sequence 39
(1) D-Glucose 1-phosphate <=> dTDP-glucose. dTTP + D-Glucose 1-phosphate <=> Diphosphate + dTDP-glucose (R02328, EC 2.7.7.24). Catalysed by glucose-1-phosphate thymidylyltransferase: rmlA (MRA_0343).
(2) dTDP-glucose <=> dTDP-4-oxo-6-deoxy-D-glucose. dTDP-glucose <=> dTDP-4-oxo-6-deoxy-D-glucose + H2O (R06513, EC 4.2.1.46). Catalysed by dTDP-glucose 4,6-dehydratase: rmlB (MRA_3505), MRA_3824.
(3) dTDP-4-oxo-6-deoxy-D-glucose <=> dTDP-4-dehydro-beta-L-rhamnose (R06514, EC 5.1.3.13). Catalysed by dTDP-4-dehydrorhamnose 3,5-epimerase: rmlC (MRA_3506).
(4) dTDP-4-dehydro-beta-L-rhamnose <=> dTDP-L-rhamnose. dTDP-L-rhamnose + NADP+ <=> dTDP-4-dehydro-beta-L-rhamnose + NADPH + H+ (R02777, EC 1.1.1.133). Catalysed by dTDP-4-dehydrorhamnose reductase: rmlD (MRA_3307).

Reaction sequence 40 (genes listed for only part of it)
(1) D-Glucose 1-phosphate <=> UDP-glucose. Reaction R00289 (galU), as in step 3 of reaction sequence 36.
(2) UDP-glucose <=> Amylose. UDP-glucose + Amylose <=> UDP + Amylose (R00292, EC 2.4.1.11). Catalysed by glycogen synthase: MRA_3063.
(3) From the substrate of step 1: D-Glucose 1-phosphate <=> ADP-glucose. ATP + D-Glucose 1-phosphate <=> Diphosphate + ADP-glucose (R00948, EC 2.7.7.27). Catalysed by glucose-1-phosphate adenylyltransferase: glgC (MRA_1222).
(4) ADP-glucose <=> Amylose. Reaction R02421. No gene is listed for this step.
(5) Amylose <=> Starch (R02110, EC 2.4.1.18). Catalysed by 1,4-alpha-glucan branching enzyme: glgB (MRA_1334); 1,4-alpha-glucan branching enzyme: MRA_3062.

Reaction sequence 41
(1) Octanoyl-[acp] <=> [Lipoyl-carrier protein E2]-N6-octanoyl-L-lysine. Octanoyl-[acp] + Lipoyl-carrier protein E2 <=> [Lipoyl-carrier protein E2]-N6-octanoyl-L-lysine + Acyl-carrier protein (R12427, EC 2.3.1.181). Catalysed by lipoyl(octanoyl) transferase: lipB (MRA_2233).
(2) [Lipoyl-carrier protein E2]-N6-octanoyl-L-lysine <=> Enzyme N6-(dihydrolipoyl)lysine. [Lipoyl-carrier protein E2]-N6-octanoyl-L-lysine + [Fe-S] cluster scaffold protein carrying a [4Fe-4S]2+ cluster + 2 S-Adenosyl-L-methionine + 2 Reduced [2Fe-2S] ferredoxin + 8 H+ <=> Enzyme N6-(dihydrolipoyl)lysine + [Fe-S] cluster scaffold protein + 2 Hydrogen sulfide + 4 Fe2+ + 2 L-Methionine + 2 5'-Deoxyadenosine + 2 Oxidized [2Fe-2S] ferredoxin (R12423, EC 2.8.1.8). Catalysed by lipoyl synthase: lipA (MRA_2234).
(3) From the substrate of step 1: Octanoyl-[acp] <=> [Glycine cleavage system H]-N6-octanoyl-L-lysine. Octanoyl-[acp] + Glycine cleavage system H <=> [Glycine cleavage system H]-N6-octanoyl-L-lysine + Acyl-carrier protein (R12428, EC 2.3.1.181). Catalysed by lipoyl(octanoyl) transferase: lipB.
(4) [Glycine cleavage system H]-N6-octanoyl-L-lysine <=> Dihydrolipoylprotein. [Glycine cleavage system H]-N6-octanoyl-L-lysine + [Fe-S] cluster scaffold protein carrying a [4Fe-4S]2+ cluster + 2 S-Adenosyl-L-methionine + 2 Reduced [2Fe-2S] ferredoxin + 8 H+ <=> Dihydrolipoylprotein + [Fe-S] cluster scaffold protein + 2 Hydrogen sulfide + 4 Fe2+ + 2 L-Methionine + 2 5'-Deoxyadenosine + 2 Oxidized [2Fe-2S] ferredoxin (R12424, EC 2.8.1.8). Catalysed by lipoyl synthase: lipA.

Reaction sequence 42
(1) L-Ornithine <=> L-Glutamate 5-semialdehyde. L-Ornithine + 2-Oxoglutarate <=> L-Glutamate 5-semialdehyde + L-Glutamate (R00667, EC 2.6.1.13). Catalysed by ornithine--oxo-acid transaminase: rocD1 (MRA_2342).
(2) L-Glutamate 5-semialdehyde <=> (S)-1-Pyrroline-5-carboxylate. L-Glutamate 5-semialdehyde <=> (S)-1-Pyrroline-5-carboxylate + H2O (R03314). Non-enzymatic.
(3) (S)-1-Pyrroline-5-carboxylate <=> L-Proline. L-Proline + NAD+ <=> (S)-1-Pyrroline-5-carboxylate + NADH + H+ (R01248, EC 1.5.1.2). Catalysed by pyrroline-5-carboxylate reductase: proC (MRA_0507). Alternatively: L-Proline + NADP+ <=> (S)-1-Pyrroline-5-carboxylate + NADPH + H+ (R01251, EC 1.5.1.2). Catalysed by pyrroline-5-carboxylate reductase: proC.
(4) L-Proline <=> (S)-1-Pyrroline-5-carboxylate. L-Proline + Quinone <=> (S)-1-Pyrroline-5-carboxylate + Hydroquinone (R01253, EC 1.5.5.2). Catalysed by proline dehydrogenase: MRA_1198.

Reaction sequence 43
(1) 3-Phospho-D-glycerate <=> 3-Phosphonooxypyruvate. 3-Phospho-D-glycerate + NAD+ <=> 3-Phosphonooxypyruvate + NADH + H+ (R01513, EC 1.1.1.95). Catalysed by D-3-phosphoglycerate dehydrogenase / 2-oxoglutarate reductase: serA2 (MRA_0736), serA1 (MRA_3025).
(2) 3-Phosphonooxypyruvate <=> O-Phospho-L-serine. O-Phospho-L-serine + 2-Oxoglutarate <=> 3-Phosphonooxypyruvate + L-Glutamate (R04173, EC 2.6.1.52). Catalysed by phosphoserine aminotransferase: serC (MRA_0891).
(3) O-Phospho-L-serine <=> L-Serine. O-Phospho-L-serine + H2O <=> L-Serine + Orthophosphate (R00582, EC 3.1.3.3). Catalysed by phosphoserine phosphatase: serB2 (MRA_3074).

Reaction sequence 44
(1) Dimethylallyl diphosphate + Isopentenyl diphosphate <=> Geranyl diphosphate. Dimethylallyl diphosphate + Isopentenyl diphosphate <=> Diphosphate + Geranyl diphosphate (R01658, EC 2.5.1.1). Catalysed by geranylgeranyl diphosphate synthase, type I: idsA2 (MRA_2188), idsB (MRA_3423), idsA1 (MRA_3438).
(2) Geranyl diphosphate + Isopentenyl diphosphate <=> trans,trans-Farnesyl diphosphate. Geranyl diphosphate + Isopentenyl diphosphate <=> Diphosphate + trans,trans-Farnesyl diphosphate (R02003, EC 2.5.1.10). Catalysed by geranylgeranyl diphosphate synthase, type I: idsA2, idsB, idsA1.
(3) trans,trans-Farnesyl diphosphate + Isopentenyl diphosphate <=> Geranylgeranyl diphosphate. trans,trans-Farnesyl diphosphate + Isopentenyl diphosphate <=> Diphosphate + Geranylgeranyl diphosphate (R02061, EC 2.5.1.29). Catalysed by geranylgeranyl diphosphate synthase, type I: idsA2, idsB, idsA1.

Name of this pathway: Metabolic pathways - Mycobacterium tuberculosis H37Ra
KEGG pathway mra01100
